SRR9275024.asm1 (Gibbons-Lab/2021_microbiome_course_data): Glyoxylate Metabolism
Organism: an organism or community that the file does not name
4 reactions and 3 genes.
The model file names no subsystems; reactions are grouped by the subsystem or pathway that their identifiers have in BiGG, VMH, KEGG or MetaCyc, so a group may be only a fragment of its pathway.

reaction | equation | compartment | EC | gene rule | PMID
DHGLYH: Dehydroglycine Hydratase | Dehydroglycine + H2O + H+ → Glyoxylate + Ammonium | cytosol | - | none (spontaneous) | -
GLYCLTDx: Glycolate dehydrogenase (NAD) | Glyoxylate + H+ + Nicotinamide adenine dinucleotide - reduced → Glycolate + Nicotinamide adenine dinucleotide | cytosol | 1.1.1.26, 1.1.1.29, 1.1.1.79 | k141_53_92 or k141_61_30 | -
GLYCLTDy: Glycolate dehydrogenase (NADP) | Glyoxylate + H+ + Nicotinamide adenine dinucleotide phosphate - reduced → Glycolate + Nicotinamide adenine dinucleotide phosphate | cytosol | 1.1.1.79 | k141_53_92 | -
GLYCK: Glycerate kinase | ATP + (R)-Glycerate → 3-Phospho-D-glycerate + ADP + H+ | cytosol | 2.7.1.31 | k141_25_43 | -

Genes: k141_25_43, k141_53_92, k141_61_30